Cardiolipin Biosynthesis CL(18:0/18:2(9Z,12Z)/22:5(4Z,7Z,10Z,13Z,16Z)/18:2(9Z,12Z)) (SMP0069689, PW070703)

Organism: Mus musculus
Category: Metabolic

Reactions and transport
1. NADH + Dihydroxyacetone phosphate + Hydrogen Ion => NAD + Glycerol 3-phosphate; catalysed by Glycerol-3-phosphate dehydrogenase [NAD(+)], cytoplasmic (Gpd1)
2. Stearoyl-CoA + Glycerol 3-phosphate => Coenzyme A + LPA(18:0/0:0); catalysed by Glycerol-3-phosphate acyltransferase 1, mitochondrial (Gpam)
3. Linoleoyl-CoA + LPA(18:0/0:0) => Coenzyme A + PA(18:0/18:2(9Z,12Z)); catalysed by 1-acyl-sn-glycerol-3-phosphate acyltransferase epsilon (Agpat5)
4. Transport: PA(18:0/18:2(9Z,12Z)) [Mitochondrial Outer Membrane] => PA(18:0/18:2(9Z,12Z)) [Mitochondrial Inner Membrane]
5. Cytidine triphosphate + PA(18:0/18:2(9Z,12Z)) => CDP-DG(18:0/18:2(9Z,12Z)) + Pyrophosphate; catalysed by Phosphatidate cytidylyltransferase 2 (Cds2); EC 2.7.7.41
6. CDP-DG(18:0/18:2(9Z,12Z)) + Glycerol 3-phosphate => Cytidine monophosphate + PGP(18:0/18:2(9Z,12Z)); catalysed by CDP-diacylglycerol--glycerol-3-phosphate 3-phosphatidyltransferase, mitochondrial (Pgs1); EC 2.7.8.5
7. Water + PGP(18:0/18:2(9Z,12Z)) => PG(18:0/18:2(9Z,12Z)) + Phosphate; catalysed by Phosphatidylglycerophosphatase and protein-tyrosine phosphatase 1 (Ptpmt1)
8. PG(18:0/18:2(9Z,12Z)) + CDP-DG(22:5(4Z,7Z,10Z,13Z,16Z)/18:2(9Z,12Z)) => Cytidine monophosphate + CL(18:0/18:2(9Z,12Z)/22:5(4Z,7Z,10Z,13Z,16Z)/18:2(9Z,12Z)); catalysed by Cardiolipin synthase (CMP-forming) (Crls1)

Linked pathways
Glycolysis via Dihydroxyacetone phosphate

Proteins
Glycerol-3-phosphate acyltransferase 1, mitochondrial (Gpam, Q61586); Phosphatidylglycerophosphatase and protein-tyrosine phosphatase 1 (Ptpmt1, Q66GT5); CDP-diacylglycerol--glycerol-3-phosphate 3-phosphatidyltransferase, mitochondrial (Pgs1, Q8BHF7); Phosphatidate cytidylyltransferase 2 (Cds2, Q99L43); 1-acyl-sn-glycerol-3-phosphate acyltransferase epsilon (Agpat5, Q9D1E8); Cardiolipin synthase (CMP-forming) (Crls1, Q80ZM8); Glycerol-3-phosphate dehydrogenase [NAD(+)], cytoplasmic (Gpd1, P13707)

Metabolites
CDP-DG(18:0/18:2(9Z,12Z)); CDP-DG(22:5(4Z,7Z,10Z,13Z,16Z)/18:2(9Z,12Z)); CL(18:0/18:2(9Z,12Z)/22:5(4Z,7Z,10Z,13Z,16Z)/18:2(9Z,12Z)); Coenzyme A; Cytidine monophosphate; Cytidine triphosphate; Dihydroxyacetone phosphate; Glycerol 3-phosphate; Hydrogen Ion; LPA(18:0/0:0); Linoleoyl-CoA; NAD; NADH; PA(18:0/18:2(9Z,12Z)); PG(18:0/18:2(9Z,12Z)); PGP(18:0/18:2(9Z,12Z)); Phosphate; Pyrophosphate; Stearoyl-CoA; Water

Description
Cardiolipin (CL) is an important component of the inner mitochondrial membrane where it constitutes about 20% of the total lipid composition. It is essential for the optimal function of numerous enzymes that are involved in mitochondrial energy metabolism (Wikipedia). Cardiolipin biosynthesis occurs mainly in the mitochondria, but there also exists an alternative synthesis route for CDP-diacylglycerol that takes place in the endoplasmic reticulum. This second route may supplement this pathway. All membrane-localized enzymes are coloured dark green in the image. First, dihydroxyacetone phosphate (or glycerone phosphate) from glycolysis is used by the cytosolic enzyme glycerol-3-phosphate dehydrogenase [NAD(+)] to synthesize sn-glycerol 3-phosphate. Second, the mitochondrial outer membrane enzyme glycerol-3-phosphate acyltransferase esterifies an acyl-group to the sn-1 position of sn-glycerol 3-phosphate to form 1-acyl-sn-glycerol 3-phosphate (lysophosphatidic acid or LPA). Third, the enzyme 1-acyl-sn-glycerol-3-phosphate acyltransferase converts LPA into phosphatidic acid (PA or 1,2-diacyl-sn-glycerol 3-phosphate) by esterifying an acyl-group to the sn-2 position of the glycerol backbone. PA is then transferred to the inner mitochondrial membrane to continue cardiolipin synthesis. Fourth, magnesium-dependent phosphatidate cytidylyltransferase catalyzes the conversion of PA into CDP-diacylglycerol. Fifth, CDP-diacylglycerol--glycerol-3-phosphate 3-phosphatidyltransferase synthesizes phosphatidylglycerophosphate (PGP). Sixth, phosphatidylglycerophosphatase and protein-tyrosine phosphatase dephosphorylates PGP to form phosphatidylglycerol (PG). Last, cardiolipin synthase catalyzes the synthesis of cardiolipin by transferring a phosphatidyl group from a second CDP-diacylglycerol to PG. It requires a divalent metal cation cofactor.